One subsystem of AGORA 1.03 Prevotella loescheii DSM 19665 = JCM 12249 = ATCC 15930, a genome-scale metabolic model of Prevotella loescheii DSM 19665 = JCM 12249 = ATCC 15930: 6 reactions and 7 genes.

reaction | equation | compartment | EC | gene rule | PMID
2-dehydro-3-deoxy-6-phosphogalactonate aldolase | 2-Dehydro-3-deoxy-D-galactonate 6-phosphate ⇌ Glyceraldehyde 3-phosphate + pyruvate | cytosol | 4.1.2.21, 4.1.2.55 | g.29664.CDS.49 | -
b-galactosidase | Water + Lactose → D-Galactose + D-glucose | cytosol | 3.2.1.108, 3.2.1.23 | (g.29664.CDS.1917 or g.29664.CDS.1260 or g.29664.CDS.28 or g.29664.CDS.690) or (g.29664.CDS.28 or g.29664.CDS.1260 or g.29664.CDS.690 or g.29664.CDS.1917) | -
Galactokinase | ATP + D-Galactose → ADP + (2R,3R,4S,5R,6R)-3,4,5-trihydroxy-6-(hydroxymethyl)oxan-2-yl phosphate + proton | cytosol | - | g.29664.CDS.1237 | -
UDPglucose-Hexose-1-Phosphate Uridylyltransferase | (2R,3R,4S,5R,6R)-3,4,5-trihydroxy-6-(hydroxymethyl)oxan-2-yl phosphate + UDPglucose ⇌ D-Glucose 1-phosphate + UDP-D-galactose(2-) | cytosol | 2.7.7.12 | - | -
UTP-Glucose-1-Phosphate Uridylyltransferase | D-Glucose 1-phosphate + proton + UTP ⇌ Diphosphate + UDPglucose | cytosol | - | unknown gene | -
UDPglucose 4-Epimerase | UDPglucose ⇌ UDP-D-galactose(2-) | cytosol | 5.1.3.2 | g.29664.CDS.201 | -

Genes: g.29664.CDS.49, g.29664.CDS.1237, g.29664.CDS.1917, g.29664.CDS.1260, g.29664.CDS.28, g.29664.CDS.690, g.29664.CDS.201

Subsystem: Galactose metabolism